simple coumarins biosynthesis in Arabidopsis thaliana
Subsystem of ARA (lmarmiesse/TIMViz), a genome-scale metabolic model of Arabidopsis thaliana. It holds 20 reactions and 24 genes.

1. RXN-9260
   4-coumarate → 2,4-dihydroxycinnamate  (cytosol)

2. RXN-9261
   2,4-dihydroxycinnamate → umbelliferone  (cytosol)

3. RXN-9262
   umbelliferone → esculetin  (cytosol)

4. RXN-9289
   esculetin → isoscopoletin + Demethylated-methyl-acceptors  (cytosol)

5. RXN-9274
   isoscopoletin → ayapin  (cytosol)

6. RXN-9271
   isoscopoletin → Demethylated-methyl-acceptors + scoparone  (cytosol)

7. RXN-9263
   esculetin + S-adenosyl-L-methionine → scopoletin + S-adenosyl-L-homocysteine + Demethylated-methyl-acceptors  (cytosol)

8. RXN-9273
   scopoletin → ayapin  (cytosol)

9. RXN-9272
   scopoletin → Demethylated-methyl-acceptors + scoparone  (cytosol)

10. RXN-9264
   umbelliferone → Demethylated-methyl-acceptors + herniarin  (cytosol)

11. RXN-9265
   herniarin → isoscopoletin  (cytosol)

12. 4-COUMARATE--COA-LIGASE-RXN, EC 6.2.1.12
   CoA + 4-coumarate + ATP → diphosphate + AMP + 4-coumaroyl-CoA  (cytosol)
   Genes: GQT-2318 or GQT-1620 or GQT-1621 or ACOS5 or 4CL5 or 4CL2 or 4CL3 or 4CL1 or GQT-2318 or GQT-1620 or GQT-1621 or ACOS5 or 4CL5 or 4CL2 or 4CL3 or 4CL1 or GQT-2318 or GQT-1620 or GQT-1621 or ACOS5 or 4CL5 or 4CL2 or 4CL3 or 4CL1 or GQT-2318 or GQT-1620 or GQT-1621 or ACOS5 or 4CL5 or 4CL2 or 4CL3 or 4CL1 or GQT-2318 or GQT-1620 or GQT-1621 or ACOS5 or 4CL5 or 4CL2 or 4CL3 or 4CL1 or GQT-2318 or GQT-1620 or GQT-1621 or ACOS5 or 4CL5 or 4CL2 or 4CL3 or 4CL1

13. 2.3.1.133-RXN
   shikimate + 4-coumaroyl-CoA → CoA + 4-coumaroylshikimate  (cytosol)
   Genes: AT5G57840 or AT3G50300 or AT3G50270 or AT5G07870 or AT5G67150 or AT5G01210 or PEL3 or EPS1 or HCT or AT5G57840 or AT3G50300 or AT3G50270 or AT5G07870 or AT5G67150 or AT5G01210 or PEL3 or EPS1 or HCT or AT5G57840 or AT3G50300 or AT3G50270 or AT5G07870 or AT5G67150 or AT5G01210 or PEL3 or EPS1 or HCT or AT5G57840 or AT3G50300 or AT3G50270 or AT5G07870 or AT5G67150 or AT5G01210 or PEL3 or EPS1 or HCT or AT5G57840 or AT3G50300 or AT3G50270 or AT5G07870 or AT5G67150 or AT5G01210 or PEL3 or EPS1 or HCT

14. RXN-2581, EC 1.14.13.36
   H+ + oxygen + NADPH + 4-coumaroylshikimate → H2O + caffeoylshikimate + NADP+  (cytosol)
   Genes: CYP78A7 or CYP98A3 or CYP78A7 or CYP98A3 or CYP78A7 or CYP98A3 or CYP78A7 or CYP98A3 or CYP78A7 or CYP98A3

15. RXN-9266
   caffeoylshikimate → caffeate  (cytosol)

16. RXN-9267
   caffeate → Demethylated-methyl-acceptors + 2-hydroxycaffeate  (cytosol)

17. RXN-9268
   2-hydroxycaffeate → esculetin  (cytosol)

18. RXN-1104, EC 2.1.1.68
   S-adenosyl-L-methionine + trans-caffeate → H+ + S-adenosyl-L-homocysteine + ferulate  (cytosol)
   Genes: AT4G26220 or AT1G33030 or AT1G51990 or GQT-1905 or OMT1 or AT4G26220 or AT1G33030 or AT1G51990 or GQT-1905 or OMT1 or AT4G26220 or AT1G33030 or AT1G51990 or GQT-1905 or OMT1

19. RXN-9269
   ferulate → 2-hydroxyferulate  (cytosol)

20. RXN-9270
   2-hydroxyferulate → scopoletin  (cytosol)